De Novo Triacylglycerol Biosynthesis TG(20:0/14:0/20:4(8Z,11Z,14Z,17Z)) (SMP0152567, PW154236)

Organism: Bos taurus
Category: Metabolite Pathway / Metabolic
Propagated by homology from SMP0018882

Summary:
A triglyceride (TG, triacylglycerol, TAG, or triacylglyceride) is an ester derived from glycerol and three fatty acids. Triglycerides are the main constituents of body fat in humans and other animals, as well as vegetable fat. They are also present in the blood to enable the bidirectional transference of adipose fat and blood glucose from the liver, and are a major component of human skin oils. (Wikipedia) De novo biosynthesis of triglycerides is also known as the phosphatidic acid pathway, and it is mainly associated with the liver and adipose tissue. All membrane-localized enzymes are coloured dark green in the image. First, dihydroxyacetone phosphate (or glycerone phosphate) from glycolysis is used by the cytosolic enzyme glycerol-3-phosphate dehydrogenase [NAD(+)] to synthesize sn-glycerol 3-phosphate. Second, the mitochondrial outer membrane enzyme glycerol-3-phosphate acyltransferase esterifies an acyl-group to the sn-1 position of sn-glycerol 3-phosphate to form 1-acyl-sn-glycerol 3-phosphate (lysophosphatidic acid or LPA). The next three steps are localized to the endoplasmic reticulum membrane. The enzyme 1-acyl-sn-glycerol-3-phosphate acyltransferase converts LPA into phosphatidic acid (1,2-diacyl-sn-glycerol 3-phosphate) by esterifying an acyl-group to the sn-2 position of the glycerol backbone. Next, magnesium-dependent phosphatidate phosphatase catalyzes the conversion of phosphatidic acid into diacylglycerol. Last, the enzyme diacylglycerol O-acyltransferase synthesizes triacylglycerol from diacylglycerol and a fatty acyl-CoA.

Reactions among these elements:
1. Dihydroxyacetone phosphate + NADH => Glycerol 3-phosphate + NAD; catalysed by Glycerol-3-phosphate dehydrogenase [NAD(+)], cytoplasmic (GPD1)
2. Eicosanoyl-CoA + Glycerol 3-phosphate => Coenzyme A + LysoPA(20:0/0:0); catalysed by Glycerol-3-phosphate acyltransferase (GNPAT)
3. LysoPA(20:0/0:0) + Tetradecanoyl-CoA  => Coenzyme A + PA(20:0/14:0); catalysed by 1-Acyl-sn-glycerol-3-phosphate acyltransferase (AGPAT1)
4. PA(20:0/14:0) + Water => DG(20:0/14:0/0:0) + Phosphate; catalysed by Phosphatidate phosphatase
5. DG(20:0/14:0/0:0) + Eicosatetraenoyl-CoA => TG(20:0/14:0/20:4(8Z,11Z,14Z,17Z)) + Coenzyme A; catalysed by Diacylglycerol O-acyltransferase

Proteins:
Glycerol-3-phosphate dehydrogenase [NAD(+)], cytoplasmic (GPD1, Q5EA88)

Metabolites:
Coenzyme A; DG(20:0/14:0/0:0); Dihydroxyacetone phosphate; Eicosanoyl-CoA; Eicosatetraenoyl-CoA; Glycerol 3-phosphate; Hydrogen Ion; LysoPA(20:0/0:0); NAD; NADH; PA(20:0/14:0); Phosphate; Tetradecanoyl-CoA ; TG(20:0/14:0/20:4(8Z,11Z,14Z,17Z)); Water

References:
PMID 16305752, PMID 16276094, PMID 11860120, PMID 19393038, PMID 11827942, PMID 12077321